Pantothenate and CoA biosynthesis in Muricauda ruestringensis (strain DSM 13258 / LMG 19739 / B1)
Subsystem of Path2Models BMID000000140577, a genome-scale metabolic model of Muricauda ruestringensis (strain DSM 13258 / LMG 19739 / B1). It holds 20 reactions and 30 genes.
The model assigns no subsystems; reactions are grouped by the KEGG pathway of their KEGG reaction, so a group may be only a fragment of its pathway. Arrows are two-way because the pipeline did not curate directions.

1. pyruvate:pyruvate acetaldehydetransferase (decarboxylating) (MNXR392_i), EC 2.2.1.6, 4.1.3.18
   H(+) + 2 pyruvate <=> CO(2) + 2-acetyllactate  (intracellular)
   Genes: Murru_3250 or Murru_3251 or MetaCyc_GI6V_3296_MONOMER or MetaCyc_GI6V_3297_MONOMER
   KEGG R00006, R00226

2. 2,3-Dihydroxy-3-methylbutanoate:NADP+ oxidoreductase (isomerizing) (MNXR3145_i), EC 1.1.1.86
   H(+) + 2-acetyllactate + NADPH <=> NADP(+) + 2,3-dihydroxy-3-methylbutanoate  (intracellular)
   Genes: Murru_3249 or MetaCyc_GI6V_3295_MONOMER
   KEGG R03051, R04439

3. 2,3-Dihydroxy-3-methylbutanoate hydro-lyase (MNXR1535_i), EC 4.2.1.9
   2,3-dihydroxy-3-methylbutanoate <=> H2O + 3-methyl-2-oxobutanoate  (intracellular)
   Genes: Murru_3252 or MetaCyc_GI6V_3298_MONOMER
   KEGG R01209, R04441

4. L-Valine:2-oxoglutarate aminotransferase (MNXR32586_i), EC 2.6.1.42, 2.6.1.6
   3-methyl-2-oxobutanoate + L-glutamate <=> L-valine zwitterion + 2-oxoglutarate  (intracellular)
   Genes: Murru_0385 or Murru_2933 or MetaCyc_GI6V_387_MONOMER
   KEGG R01214

5. 5,10-Methylenetetrahydrofolate:3-methyl-2-oxobutanoate hydroxymethyltransferase (MNXR3626_i), EC 2.1.2.11
   (6R)-5,10-methylenetetrahydrofolate + H2O + 3-methyl-2-oxobutanoate <=> (6S)-5,6,7,8-tetrahydrofolate + 2-dehydropantoate  (intracellular)
   Genes: Murru_3405 or MetaCyc_GI6V_3452_MONOMER
   KEGG R01226

6. (R)-Pantoate:NADP+ 2-oxidoreductase (MNXR1788_i), EC 1.1.1.169
   H(+) + NADPH + 2-dehydropantoate <=> NADP(+) + (R)-pantoate  (intracellular)
   Genes: Murru_2591 or Murru_2622 or MetaCyc_GI6V_2633_MONOMER or MetaCyc_GI6V_2664_MONOMER
   KEGG R02472

7. (R)-Pantoate:beta-alanine ligase (AMP-forming) (MNXR4088_i), EC 6.3.2.1
   H(+) + diphosphate(3-) + AMP + (R)-pantothenate <=> beta-alanine zwitterion + ATP + (R)-pantoate  (intracellular)
   Genes: Murru_1075 or MetaCyc_GI6V_1089_MONOMER
   KEGG R02473

8. L-aspartate 1-carboxy-lyase (beta-alanine-forming) (MNXR855_i), EC 4.1.1.11, 4.1.1.15
   H(+) + L-aspartate(1-) <=> CO(2) + beta-alanine zwitterion  (intracellular)
   Genes: Murru_1074 or MetaCyc_GI6V_1088_MONOMER
   KEGG R00489

9. Pantothenate amidohydrolase (MNXR6078_i), EC 3.5.1.22
   H2O + (R)-pantothenate <=> beta-alanine zwitterion + (R)-pantoate  (intracellular)
   Genes: Murru_1075
   KEGG R02474

10. N-[(R)-4'-Phosphopantothenoyl]-L-cysteine carboxy-lyase (MNXR4382_i), EC 4.1.1.36
   H(+) + N-[(R)-4-phosphonatopantothenoyl]-L-cysteinate <=> CO(2) + D-pantetheine 4'-phosphate  (intracellular)
   Genes: Murru_3461 or MetaCyc_GI6V_3509_MONOMER
   KEGG R03269

11. ATP:pantothenate 4'-phosphotransferase (MNXR5843_i), EC 2.7.1.33, 2.7.1.34
   H(+) + D-pantetheine 4'-phosphate + ADP <=> pantetheine + ATP  (intracellular)
   Genes: Murru_0896
   KEGG R02971

12. ATP:pantetheine-4'-phosphate adenylyltransferase (MNXR4514_i), EC 2.7.7.3
   H(+) + ATP + D-pantetheine 4'-phosphate <=> diphosphate(3-) + 3'-dephospho-CoA(2-)  (intracellular)
   Genes: Murru_2124 or MetaCyc_GI6V_2151_MONOMER
   KEGG R03035

13. ATP:dephospho-CoA 3'-phosphotransferase (MNXR1772_i), EC 2.7.1.24
   H(+) + CoA + ADP <=> ATP + 3'-dephospho-CoA(2-)  (intracellular)
   Genes: Murru_3455 or MetaCyc_GI6V_3503_MONOMER
   KEGG R00130

14. Dephospho-CoA nucleotidohydrolase (MNXR1773_i), EC 3.6.1.9
   H2O + 3'-dephospho-CoA(2-) <=> 2 H(+) + AMP + D-pantetheine 4'-phosphate  (intracellular)
   Genes: Murru_2124
   KEGG R03036

15. [Acyl-carrier-protein] 4'-pantetheine-phosphohydrolase (MNXR35616_i), EC 3.1.4.14
   H2O + holo-[acyl-carrier protein] <=> apo-[acyl-carrier protein] + D-pantetheine 4'-phosphate  (intracellular)
   Genes: MetaCyc_GI6V_3210_MONOMER
   KEGG R01623

16. CoA:apo-[acyl-carrier-protein] pantetheinephosphotransferase (MNXR35618_i), EC 2.7.8.-, 2.7.8.7
   CoA + apo-[acyl-carrier protein] <=> adenosine 3',5'-bisphosphate + holo-[acyl-carrier protein]  (intracellular)
   KEGG R01625

17. (R)-4'-Phosphopantothenate:L-cysteine ligase (MNXR4401_i), EC 6.3.2.5
   H(+) + diphosphate(3-) + AMP + N-[(R)-4-phosphonatopantothenoyl]-L-cysteinate <=> ATP + (R)-4'-phosphopantothenate + L-cysteine zwitterion  (intracellular)
   Genes: Murru_3461
   KEGG R04230

18. (R)-4'-Phosphopantothenate:L-cysteine ligase (MNXR4400_i), EC 6.3.2.5
   (R)-4'-phosphopantothenate + L-cysteine zwitterion + CTP(3-) <=> H(+) + diphosphate(3-) + CMP + N-[(R)-4-phosphonatopantothenoyl]-L-cysteinate  (intracellular)
   Genes: Murru_3461 or MetaCyc_GI6V_3509_MONOMER
   KEGG R04231

19. ATP:pantothenate 4'-phosphotransferase (MNXR15661_i), EC 2.7.1.33
   H(+) + N-[(R)-4-phosphonatopantothenoyl]-L-cysteinate + ADP <=> ATP + N-[(R)-pantothenoyl]-L-cysteinate  (intracellular)
   Genes: Murru_0896
   KEGG R04391

20. ATP:pantothenate 4'-phosphotransferase (MNXR4362_i), EC 2.7.1.33
   H(+) + (R)-4'-phosphopantothenate + ADP <=> ATP + (R)-pantothenate  (intracellular)
   Genes: Murru_0896 or MetaCyc_GI6V_909_MONOMER
   KEGG R03018

Genes: Murru_0385, Murru_2933, MetaCyc_GI6V_387_MONOMER, Murru_3252, MetaCyc_GI6V_3298_MONOMER, Murru_3250, Murru_3251, MetaCyc_GI6V_3296_MONOMER, MetaCyc_GI6V_3297_MONOMER, Murru_1075, MetaCyc_GI6V_1089_MONOMER, Murru_1074, MetaCyc_GI6V_1088_MONOMER, Murru_3455, MetaCyc_GI6V_3503_MONOMER, Murru_0896, Murru_3461, MetaCyc_GI6V_3509_MONOMER, MetaCyc_GI6V_909_MONOMER, Murru_2591, Murru_2622, MetaCyc_GI6V_2633_MONOMER, MetaCyc_GI6V_2664_MONOMER, Murru_3405, MetaCyc_GI6V_3452_MONOMER, Murru_3249, MetaCyc_GI6V_3295_MONOMER, Murru_2124, MetaCyc_GI6V_2151_MONOMER, MetaCyc_GI6V_3210_MONOMER